Pyruvate metabolism in [Enterobacter] lignolyticus SCF1
Subsystem of KBase model GCF_000164865.1, a genome-scale metabolic model of [Enterobacter] lignolyticus SCF1. It holds 14 reactions and 26 genes.
The model file names no subsystems; reactions are grouped by the subsystem or pathway that their identifiers have in BiGG, VMH, KEGG or MetaCyc, so a group may be only a fragment of its pathway.

1. (S)-lactaldehyde:NAD+ oxidoreductase (rxn01053_c0), EC 1.2.1.-, 1.2.1.21, 1.2.1.22
   H2O + NAD + L-Lactaldehyde ⇌ NADH + 2 H+ + L-Lactate  (cytosol)
   Genes: ENTCL_RS11145

2. (S)-Lactate:ferricytochrome-c 2-oxidoreductase (rxn00145_c0), EC 1.1.2.3
   2 Cytochrome c3+ + L-Lactate ⇌ Pyruvate + 2 H+ + 2 Cytochrome c2+  (cytosol)
   Genes: ENTCL_RS00695

3. (R)-Lactate:ferricytochrome-c 2-oxidoreductase (rxn00146_c0), EC 1.1.2.4
   2 Cytochrome c3+ + D-Lactate ⇌ Pyruvate + 2 H+ + 2 Cytochrome c2+  (cytosol)
   Genes: ENTCL_RS12105 and ENTCL_RS07825

4. ATP:pyruvate,water phosphotransferase (rxn00147_c0), EC 2.7.9.2
   H2O + ATP + Pyruvate → Phosphate + AMP + Phosphoenolpyruvate + 3 H+  (cytosol)
   Genes: ENTCL_RS10530

5. phosphate:oxaloacetate carboxy-lyase (adding phosphate;phosphoenolpyruvate-forming) (rxn00251_c0), EC 4.1.1.31
   Phosphate + Oxaloacetate + H+ ⇌ H2O + CO2 + Phosphoenolpyruvate  (cytosol)
   Genes: ENTCL_RS21525

6. (R)-Lactate:NAD+ oxidoreductase (rxn00500_c0), EC 1.1.1.28
   NAD + D-Lactate ⇌ NADH + Pyruvate + H+  (cytosol)
   Genes: ENTCL_RS12105 and ENTCL_RS07825

7. Acetyl-CoA:formate C-acetyltransferase (rxn00157_c0), EC 2.3.1.54
   Acetyl-CoA + Formate ⇌ CoA + Pyruvate  (cytosol)
   Genes: (ENTCL_RS02940 and ENTCL_RS05810 and ENTCL_RS14870 and ENTCL_RS20200 and ENTCL_RS21545 and ENTCL_RS21580 and ENTCL_RS14315) or (ENTCL_RS20195 and ENTCL_RS14320 and ENTCL_RS21540 and ENTCL_RS14865 and ENTCL_RS21585)

8. Acetyl phosphate phosphohydrolase (rxn00227_c0), EC 3.6.1.7
   H2O + Acetylphosphate → Phosphate + Acetate + H+  (cytosol)
   Genes: ENTCL_RS14065

9. (R)-S-Lactoylglutathione hydrolase (rxn01274_c0), EC 3.1.2.6
   H2O + (R)-S-Lactoylglutathione → GSH + H+ + D-Lactate  (cytosol)
   Genes: ENTCL_RS17595

10. (R)-S-Lactoylglutathione methylglyoxal-lyase (isomerizing) (rxn01834_c0), EC 4.4.1.5
   (R)-S-Lactoylglutathione ⇌ GSH + 2-Oxopropanal  (cytosol)
   Genes: ENTCL_RS10875

11. acetyl-CoA:glyoxylate C-acetyltransferase (thioester-hydrolysing, carboxymethyl-forming) (rxn00330_c0), EC 2.3.3.9, 4.1.3.2
   H2O + Acetyl-CoA + Glyoxalate → CoA + H+ + L-Malate  (cytosol)
   Genes: ENTCL_RS20735

12. (S)-Malate:(acceptor) oxidoreductase (rxn00935_c0), EC 1.1.5.4
   FAD + H+ + L-Malate ⇌ Oxaloacetate + FADH2  (cytosol)
   Genes: ENTCL_RS07520

13. (S)-malate:NAD+ oxidoreductase (decarboxylating) (rxn00159_c0), EC 1.1.1.38, 1.1.1.39
   NAD + L-Malate → NADH + CO2 + Pyruvate  (cytosol)
   Genes: ENTCL_RS11675 and ENTCL_RS08400

14. (S)-Malate:NADP+ oxidoreductase(oxaloacetate-decarboxylating) (rxn00161_c0), EC 1.1.1.40
   NADP + L-Malate → NADPH + CO2 + Pyruvate  (cytosol)
   Genes: ENTCL_RS06485